Reactions with no subsystem in Blautia obeum 2 (metagenomic species pangenome msp_0722) (part 2 of 3)
Subsystem of Gut microbiome atlas model msp_0722, a genome-scale metabolic model of Blautia obeum 2 (metagenomic species pangenome msp_0722). It holds 453 reactions.

- Glycerol-3-phosphate + Octadecanoyl-ACP => ACP + 1-octadecanoyl-sn-glycerol 3-phosphate in the cytosol. glycerol-3-phosphate acyltransferase (C18:0) (EC 2.3.1.15), no gene assigned.
- Octadecanoyl-ACP + 1-octadecanoyl-sn-glycerol 3-phosphate => ACP + 1,2-dioctadecanoyl-sn-glycerol 3-phosphate in the cytosol. 1-octadecanoyl-sn-glycerol 3-phosphate O-acyltransferase (n-C18:0) (EC 2.3.1.51), no gene assigned.
- H2O + 1-octadecanoyl-sn-glycerol 3-phosphate => H+ + Glycerol-3-phosphate + ocdca in the cytosol. Lysophospholipase L1 (2-acylglycerophosphotidate, n-C18:0) (periplasm) (EC 3.1.1.5), no gene assigned.
- Glycerol-3-phosphate + Palmitoyl-CoA => CoA + 1-hexadecanoyl-sn-glycerol 3-phosphate in the cytosol. palmitoyl-glycerol-3-phosphate O-acyltransferase (EC 2.3.1.15), no gene assigned.
- Palmitoyl-CoA + 1-hexadecanoyl-sn-glycerol 3-phosphate => CoA + 1,2-dihexadecanoyl-sn-glycerol 3-phosphate in the cytosol. palmitoyl-1-acylglycerol-3-phosphate O-acyltransferase (EC 2.3.1.51), no gene assigned.
- Myristoyl-CoA + 1-tetradecanoyl-sn-glycerol 3-phosphate => CoA + 1,2-ditetradecanoyl-sn-glycerol 3-phosphate in the cytosol. myristoyl-1-acylglycerol-3-phosphate O-acyltransferase (EC 2.3.1.51), no gene assigned.
- H2O + 1-tetradec-7-enoyl-sn-glycerol 3-phosphate => H+ + Glycerol-3-phosphate + tetradecenoate in the cytosol. Lysophospholipase L1 (2-acylglycerophosphotidate, n-C14:1) (periplasm) (EC 3.1.1.5), no gene assigned.
- ATP + CoA + H+ + tetradecenoate => PPi + AMP + Tetradecenoyl-CoA in the cytosol. fatty-acid-CoA ligase (tetradecenoate transport via vectoral Co-A coupling) (EC 6.2.1.3), no gene assigned.
- Dodecanoyl-ACP + 1-dodecanoyl-sn-glycerol 3-phosphate => ACP + 1,2-didodecanoyl-sn-glycerol 3-phosphate in the cytosol. 1-tetradecanoyl-sn-glycerol 3-phosphate O-acyltransferase (n-C12:0) (EC 2.3.1.51), no gene assigned.
- H2O + 1-dodecanoyl-sn-glycerol 3-phosphate => H+ + Glycerol-3-phosphate + ddca in the cytosol. Lysophospholipase L1 (2-acylglycerophosphotidate, n-C12:0) (periplasm) (EC 3.1.1.5), no gene assigned.
- ATP + CoA + H+ + ddca => PPi + AMP + Lauroyl-CoA in the cytosol. fatty-acid-CoA ligase (dodecanoate transport via vectoral Co-A coupling) (EC 6.2.1.3), no gene assigned.
- 2 S + Dethiobiotin => BIOT + H2S in the cytosol. Dethiobiotin:sulfur sulfurtransferase (EC 2.8.1.6), no gene assigned.
- ATP + H+ + BIOT + Apo-[acetyl-CoA carboxylase] => PPi + AMP + Holo-[acetyl-CoA carboxylase] in the cytosol. Biotin:apo-[acetyl-CoA:carbondioxide ligase (ADP-forming)] ligase (EC 6.3.4.15), no gene assigned.
- NADH + Dulcose => NAD + 3 H+ + Galactose in the cytosol. D-Galactose:NAD+ 1-oxidoreductase (EC 1.1.1.21), no gene assigned.
- beta D-Galactose <=> Galactose in the cytosol. aldose-1-epimerase (EC 5.1.3.3), no gene assigned.
- NADPH + Dulcose => NADP + 3 H+ + Galactose in the cytosol. D-Galactose:NADP+ 1-oxidoreductase (EC 1.1.1.21), no gene assigned.
- H2O + sn-glycero-3-Phospho-1-inositol => Glycerol-3-phosphate + L-Inositol in the cytosol. sn-Glycero-3-phospho-1-inositol glycerophosphohydrolase (EC 3.1.4.44, 3.1.4.46), no gene assigned.
- 5-10-Methylenetetrahydrofolate + FADH2 <=> FAD + 5-Methyltetrahydrofolate in the cytosol. 5-Methyltetrahyfrofolate:(acceptor) oxidoreductase (EC 1.5.1.20, 1.7.99.5), no gene assigned.
- H2O + Arylsulfate => Sulfate + H+ + Phenol in the cytosol. Phenol sulfate sulfohydrolase (EC 3.1.6.1), no gene assigned.
- H2O + ATP + GTP + Sulfate => Phosphate + PPi + GDP + APS in the cytosol. Sulfate adenyltransferase (EC 2.7.7.4), no gene assigned.
- H2O + S-Ribosylhomocysteine => D-Ribose + Homocysteine in the cytosol. S-(5-deoxy-D-ribos-5-yl)-L-homocysteine homocysteine-lyase (EC 4.4.1.21), no gene assigned.
- H2O + Nebularine <=> D-Ribose + Purine in the cytosol. N-D-ribosylpurine ribohydrolase (EC 3.2.2.1), no gene assigned.
- Phosphate + H+ + Nebularine <=> Purine + Ribose 1-phosphate in the cytosol. Purine nucleoside:orthophosphate ribosyltransferase (EC 2.4.2.1), no gene assigned.
- Phosphate + N-D-Ribosylpyrimidine <=> Pyrimidine + Ribose 1-phosphate in the cytosol. Pyrimidine-nucleoside:orthophosphate alpha-D-ribosyltransferase (EC 2.4.2.2), no gene assigned.
- Citrate <=> Isocitrate in the cytosol. citrate hydro-lyase (EC 4.2.1.3), no gene assigned.
- ATP + CELB => ADP + cellobiose 6-phoshate in the cytosol. ATP:cellobiose 6-phosphotransferase (EC 2.7.1.85), no gene assigned.
- H2O + Lactose-6-phosphate => Phosphate + H+ + LACT in the cytosol. Lactose 6-phosphate galactohydrolase (EC 3.2.1.23), no gene assigned.
- H2O + LACT => D-Glucose + Galactose in the cytosol. Lactose galactohydrolase (EC 3.2.1.108, 3.2.1.23), no gene assigned.
- Maltose + Maltohexaose <=> D-Glucose + Maltoheptaose in the cytosol. Amylomaltase (maltohexaose) (EC 2.4.1.25), no gene assigned.
- ATP + D-Glucose => ADP + beta-D-Glucose 6-phosphate in the cytosol. Glucokinase (EC 2.7.1.2), no gene assigned.
- H2O + alpha-Methyl-D-glucoside <=> D-Glucose + Methanol in the cytosol. beta-glucosidase (methyl-alpha-D-glucoside) (EC 3.2.1.21), no gene assigned.
- H2O + beta-Methylglucoside <=> D-Glucose + Methanol in the cytosol. beta-glucosidase (EC 3.2.1.21), no gene assigned.
- H2O + Protein glutamate methyl ester <=> H+ + Methanol + Protein glutamate in the cytosol. Protein-L-glutamate-O4-methyl-ester acylhydrolase (EC 3.1.1.61), no gene assigned.
- S-Adenosyl-L-methionine + Protein glutamate => S-Adenosyl-homocysteine + Protein glutamate methyl ester in the cytosol. S-Adenosyl-L-methionine:protein-L-glutamate O-methyltransferase (EC 2.1.1.80), no gene assigned.
- NADH + H+ + 2-Butenoate => NAD + Butyrate in the cytosol. butanoate:NAD+ delta2-oxidoreductase (EC 1.3.1.31), no gene assigned.
- H2O + Brachiose => 2 D-Glucose in the cytosol. Isomaltose 6-alpha-D-glucanohydrolase (EC 3.2.1.10), no gene assigned.
- H2O + Pyrimidine 5'-nucleotide => 3 H+ + ribose-5-phosphate + Pyrimidine in the cytosol. Pyrimidine-5'-nucleotide phosphoribo(deoxyribo)hydrolase (EC 3.2.2.10), no gene assigned.
- NADPH + H+ + 5-Dehydroshikimate => NADP + Shikimate in the cytosol. Shikimate:NADP+ 5-oxidoreductase (EC 1.1.1.25), no gene assigned.
- Succinate + Cystathionine <=> L-Cysteine + O-Succinyl-L-homoserine in the cytosol. O-Succinyl-L-homoserine succinate-lyase (adding cysteine) (EC 2.5.1.48, 4.2.99.9), no gene assigned.
- Glycine + H+ + L-Cysteine + D-Xylulose5-phosphate + O-Acetyl-L-homoserine => 3 H2O + CO2 + NH3 + Pyruvate + Acetate + GABA + 4-Methyl-5--2-phosphoethyl-thiazole in the cytosol. thiazole phosphate synthesis (xylulose 5-phosphate), yeast-specific, no gene assigned.
- Selenocysteine + O-Acetylhomoserine <=> Acetate + H+ + Selenocystathionine in the cytosol. O-Acetylhomoserine succinate-lyase (adding cysteine) (EC 2.5.1.48), no gene assigned.
- H2O + Selenocystathionine <=> NH3 + 2-Oxobutyrate + Selenocysteine in the cytosol. Selenocystathionine Lysteine-lyase (deaminating) (EC 4.4.1.1), no gene assigned.
- H2O + L-Arabinono-1,5-lactone => H+ + L-Arabinonate in the cytosol. L-Arabinono-1,5-lactone lactonohydrolase (EC 3.1.1.17), no gene assigned.
- NADH + H+ + 2-Oxopropanal => NAD + Lactaldehyde in the cytosol. Lactaldehyde:NAD+ 1-oxidoreductase (EC 1.1.1.21), no gene assigned.
- NADPH + H+ + Lactaldehyde => NADP + 1,2-Propanediol in the cytosol. Propane-1,2-diol:NAD+ 1-oxidoreductase (EC 1.1.1.21), no gene assigned.
- H2O + 3-Lysolecithin => Carboxylic acid + H+ + Glycerophosphocholine in the cytosol. 2-Acyl-sn-glycero-3-phosphocholine acylhydrolase (EC 3.1.1.5), no gene assigned.
- H2O + Oleate => (R)-10-Hydroxystearate in the cytosol. (R)-10-Hydroxystearate 10-hydro-lyase (EC 4.2.1.53), no gene assigned.
- H2O + D-O-Phosphoserine => Phosphate + H+ + D-Serine in the cytosol. D-O-Phosphoserine phosphohydrolase (EC 3.1.3.3), no gene assigned.
- H2O + NAD + 2-Propyn-1-al => NADH + 2 H+ + Propynoate in the cytosol. 2-Propyn-1-al:NAD+ oxidoreductase (EC 1.2.1.3), no gene assigned.
- dTDPglucose <=> dTDP-galactose in the cytosol. dTDPglucose 4-epimerase (EC 5.1.3.2), no gene assigned.
- 2-Oxo-3-hydroxyisovalerate => ALCTT in the cytosol. 2-Acetolactate methylmutase (EC 5.4.99.3, 1.1.1.86), no gene assigned.
- H2O + 3'-Ribonucleotide => Phosphate + H+ + Ribonucleoside in the cytosol. 3'-Ribonucleotide phosphohydrolase (EC 3.1.3.6), no gene assigned.
- (2R,3S)-2,3-Dimethylmalate <=> H2O + Dimethylmaleic acid in the cytosol. (2R,3S)-2,3-dimethylmalate hydro-lyase (dimethylmaleate-forming) (EC 4.2.1.85), no gene assigned.
- NADPH + H+ + Palmitoylglycerone phosphate => NADP + 1-Palmitoylglycerol 3-phosphate in the cytosol. 1-Palmitoylglycerol-3-phosphate:NADP+ oxidoreductase (EC 1.1.1.101), no gene assigned.
- H2O + 2',3'-Cyclic nucleotide => Nucleoside 3'-phosphate in the cytosol. Nucleoside-2',3'-cyclic-phosphate 3'-nucleotidohydrolase (EC 3.1.4.16), no gene assigned.
- H2O + Galactosylglycerol => Glycerol + Galactose in the cytosol. Galactosylglycerol galactohydrolase (EC 3.2.1.23), no gene assigned.
- NAD + (S,S)-2,3-Butanediol <=> NADH + H+ + (S)-Acetoin in the cytosol. (S,S)-Butane-2,3-diol:NAD+ oxidoreductase (EC 1.1.1.76), no gene assigned.
- H2O + Digalactosylceramide => Galactose + Cerebroside in the cytosol. Digalactosylceramide galactohydrolase (EC 3.2.1.22), no gene assigned.
- H2O + N-Acetylmuramoyl-Ala <=> L-Alanine + N-Acetyl-D-muramoate in the cytosol. N-Acetylmuramoyl-Ala amidohydrolase (EC 3.5.1.28), no gene assigned.
- H2O + N-Acetylmuramoyl-Ala <=> L-Alanine + N-Acetylmuramate in the cytosol. N-Acetylmuramoyl-Ala amidohydrolase (EC 3.5.1.28), no gene assigned.
- Succinylbenzoyl-CoA => CoA + 1-4-Dihydroxy-2-naphthoate in the cytosol. O-Succinylbenzoyl-CoA 1,4-dihydroxy-2-naphthoate-lyase (EC 4.1.3.36), no gene assigned.
- H2O + Globoside => N-Acetyl-D-chondrosamine + Trihexosylceramide in the cytosol. Trihexosylceramide N-acetylhexosaminohydrolase (EC 3.2.1.52), no gene assigned.
- 3-Phospho-D-erythronate <=> H2O + Phosphoenol-4-deoxy-3-tetrulosonate in the cytosol. 3-Phospho-D-erythronate hydro-lyase (EC 4.2.1.11), no gene assigned.
- NADP + Phosphate + L-Glutamate1-semialdehyde <=> NADPH + L-Glutamyl 1-phosphate in the cytosol. (S)-4-Amino-5-oxopentanoate:NADP+ 5-oxidoreductase (EC 1.2.1.41), no gene assigned.
- NADH + H+ + Androstanolone => NAD + Androstan-3alpha,17beta-diol in the cytosol. Androstan-3alpha,17beta-diol:NAD+ oxidoreductase (EC 1.1.1.53), no gene assigned.
- H2O + Glycodeoxycholate <=> Glycine + Deoxycholate in the cytosol. Glycodeoxycholate amidohydrolase (EC 3.5.1.24), no gene assigned.
- H2O + Taurodeoxycholate <=> Taurine + Deoxycholate in the cytosol. Taurodeoxycholate amidohydrolase (EC 3.5.1.24), no gene assigned.
- H2O + 1-Alkenylglycerophosphocholine => H+ + Glycerophosphocholine + Alkenate in the cytosol. 1-(1-Alkenyl)-sn-glycero-3-phosphocholine acylhydrolase (EC 3.1.1.5), no gene assigned.
- UDP-galactose + N-Acetyllactosamine <=> UDP + alpha-D-Galactosyl-1,3-beta-D-galactosyl-1,4-N-acetyl-D-glucosamine in the cytosol. UDPgalactose:beta-D-galactosyl-1,4-N-acetyl-D-glucosamine (EC 2.4.1.87), no gene assigned.
- UDP-galactose + beta-D-Galactosyl-beta-1,4-N-acetyl-D-glucosaminylglycopeptide <=> UDP + alpha-D-Galactosyl-1,3-D-galactosylbeta-1,4-N-acetyglucosaminyl- glycopeptide in the cytosol. UDPgalactose:beta-D-galactosyl-beta-1,4-N-acetyl-D-glucosaminyl- (EC 2.4.1.87), no gene assigned.
- H2O + ATP + Selenomethionine <=> Phosphate + PPi + Se-Adenosylselenomethionine in the cytosol. ATP:L-methione S-adenosyltransferase (EC 2.5.1.6), no gene assigned.
- NADPH + H+ + GDP-4-oxo-L-rhamnose => NADP + GDP-L-rhamnose in the cytosol. dTDP-6-deoxy-L-mannose:NADP+ 4-oxidoreductase (EC 1.1.1.133), no gene assigned.
- NAD + 5beta-Cholestane-3alpha,7alpha,26-triol <=> NADH + H+ + 3alpha,7alpha-Dihydroxy-5beta-cholestan-26-al in the cytosol. rxn03282 (EC 1.1.1.1), no gene assigned.
- H2O + NAD + 3alpha,7alpha-Dihydroxy-5beta-cholestan-26-al => NADH + 2 H+ + 3alpha,7alpha-Dihydroxy-5beta-cholestanate in the cytosol. 3alpha,7alpha-Dihydroxy-5beta-cholestan-26-al:NAD+ oxidoreductase (EC 1.2.1.3), no gene assigned.
- ATP + Adenylylselenate <=> ADP + H+ + 3'-Phosphoadenylylselenate in the cytosol. ATP:adenylylsulfate 3'-phosphotransferase (EC 2.7.1.25), no gene assigned.
- ATP + NH3 + Undecaprenyl-diphospho-N-acetylmuramoyl--N-acetylglucosamine-L-ala-D-glu-meso-2-6-diaminopimeloyl-D-ala-D-ala => ADP + Phosphate + H+ + Undecaprenyl-diphospho-N-acetylmuramoyl-(N-acetylglucosamine)-L-alanyl-D-glutaminyl-meso-2,6-diaminopimeloyl-D-alanyl-D-alanine in the cytosol. Undecaprenyl-diphospho-N-acetylmuramoyl-(N-acetylglucosamine)- (EC 6.3.1.2), no gene assigned.
- H2O + GA1 => Galactose + GA2 in the cytosol. Gal-beta1->3GalNAc-beta1->4Gal-beta1->4Glc-beta1->1'Cer (EC 3.2.1.23), no gene assigned.
- H2O + GA2 => N-Acetyl-D-chondrosamine + LacCer in the cytosol. beta-D-Galactosyl-1,4-beta-D-glucosylceramide (EC 3.2.1.52), no gene assigned.
- H2O + GQ1 => Neu5Ac + GT1b in the cytosol. Acylneuraminyl hydrolase (EC 3.2.1.18), no gene assigned.
- H2O + GT1b => Neu5Ac + GD1b in the cytosol. rxn03467 (EC 3.2.1.18), no gene assigned.
- trans-3-Chloro-2-propene-1-ol => 2 H+ + 3-Chloroallyl aldehyde in the cytosol. rxn03548 (EC 1.1.1.1), no gene assigned.
- H2O + 3-Chloroallyl aldehyde => 3 H+ + cis-3-Chloroacrylic acid in the cytosol. ADPglucose:sn-glycerol-3-phosphate 2-beta-D-glucosyltransferase (EC 1.2.1.3), no gene assigned.
- cis-3-Chloro-2-propene-1-ol => 2 H+ + 3-Chloroallyl aldehyde in the cytosol. rxn03549 (EC 1.1.1.1), no gene assigned.
- Phosphate + H+ + Lacto-N-biose <=> N-Acetyl-D-glucosamine + D-Galactose 1-phosphate in the cytosol. beta-D-Galactopyranosyl-(13)-N-acetyl-D-hexosamine:phosphate (EC 2.4.1.211), no gene assigned.
- Isopentenyldiphosphate + all-trans-Hexaprenyl diphosphate => PPi + all-trans-Heptaprenyl diphosphate in the cytosol. trans-hexaprenyltranstransferase (EC 2.5.1.30), no gene assigned.
- NADP + (S)-3-Sulfolactate <=> NADPH + H+ + 3-Sulfopyruvate in the cytosol. (R)-2-Hydroxyacid:NADP+ oxidoreductase (EC 1.1.1.272), no gene assigned.
- NADPH + H+ + GDP-4-keto-6-L-deoxygalactose => NADP + GDP-L-fucose in the cytosol. rxn04866 (EC 1.1.1.271), no gene assigned.
- NADH + H+ + L-Sorbose => NAD + L-Iditol in the cytosol. L-iditol:NAD+ 2-oxidoreductase (EC 1.1.1.14), no gene assigned.
- Isopentenyldiphosphate + all trans Decaprenyl diphosphate => PPi + Bactoprenyl diphosphate in the cytosol. di-trans,poly-cis-decaprenyl-diphosphate:isopentenyl-diphosphate (EC 2.5.1.31), no gene assigned.
- Undecaprenyl-diphospho-N-acetylmuramoyl--N-acetylglucosamine-L-ala-D-glu-meso-2-6-diaminopimeloyl-D-ala-D-ala + two linked disacharide pentapeptide murein units (uncrosslinked, middle of chain) <=> Bactoprenyl diphosphate + three linked disacharide pentapeptide murein units (uncrosslinked, middle of chain) in the cytosol. murein polymerizing transglycosylase 2 (three linked units), no gene assigned.
- three linked disacharide pentapeptide murein units (uncrosslinked, middle of chain) <=> 2 D-Alanine + three disacharide linked murein units (pentapeptide crosslinked tetrapeptide (A2pm->D-ala) tetrapeptide corsslinked tetrapeptide (A2pm->D-ala)) (middle of chain) in the cytosol. murein crosslinking transpeptidase 1A:(A2pm->D-ala) (periplasm), no gene assigned.
- H2O + two disacharide linked murein units, pentapeptide crosslinked tetrapeptide (A2pm->D-ala) (middle of chain) <=> D-Alanine + two disacharide linked murein units, tetrapeptide corsslinked tetrapeptide (A2pm->D-ala) (middle of chain) in the cytosol. murein D,D-carboxypeptidase (murein5px4p) (periplasm) (EC 3.4.16.4), no gene assigned.
- H2O + three disacharide linked murein units (pentapeptide crosslinked tetrapeptide (A2pm->D-ala) tetrapeptide corsslinked tetrapeptide (A2pm->D-ala)) (middle of chain) <=> D-Alanine + three disacharide linked murein units (tetrapeptide crosslinked tetrapeptide (A2pm->D-ala) & tetrapeptide corsslinked tetrapeptide (A2pm->D-ala)) (middle of chain) in the cytosol. murein D,D-carboxypeptidase (murein5px4px4p) (periplasm) (EC 3.4.16.4), no gene assigned.
- H2O + two linked disacharide pentapeptide murein units (uncrosslinked, middle of chain) <=> D-Alanine + two linked disacharide pentapeptide and tetrapeptide murein units (uncrosslinked, middle of chain) in the cytosol. murein D,D-carboxypeptidase (murein5p5p) (periplasm) (EC 3.4.16.4), no gene assigned.
- H2O + two linked disacharide pentapeptide and tetrapeptide murein units (uncrosslinked, middle of chain) <=> D-Alanine + two linked disacharide tetrapeptide murein units (uncrosslinked, middle of chain) in the cytosol. murein D,D-carboxypeptidase (murein5p4p) (periplasm) (EC 3.4.16.4), no gene assigned.
- H2O + two linked disacharide pentapeptide and tripeptide murein units (uncrosslinked, middle of chain) <=> D-Alanine + two linked disacharide tetrapeptide and tripeptide murein units (uncrosslinked, middle of chain) in the cytosol. murein D,D-carboxypeptidase (murein5p3p) (periplasm) (EC 3.4.16.4), no gene assigned.
- H2O + two linked disacharide tetrapeptide and tripeptide murein units (uncrosslinked, middle of chain) <=> D-Alanine + two linked disacharide tripeptide murein units (uncrosslinked, middle of chain) in the cytosol. murein L,D-carboxypeptidase (murein4p3p) (periplasm) (EC 3.4.17.13), no gene assigned.
- H2O + two disacharide linked murein units, pentapeptide crosslinked tetrapeptide (A2pm->D-ala) (middle of chain) <=> two linked disacharide pentapeptide and tetrapeptide murein units (uncrosslinked, middle of chain) in the cytosol. murein D,D-endopeptidase (murein5px4p) (periplasm), no gene assigned.
- H2O + 5'-Ribonucleotide => Phosphate + H+ + Ribonucleoside in the cytosol. 5'-ribonucleotide phosphohydrolase (EC 3.1.3.5), no gene assigned.
- NADH + NH3 + 2-Oxo acid => H2O + NAD + alpha-Amino acid in the cytosol. rxn05778 (EC 1.4.1.1, 1.4.1.2, 1.4.1.3, 1.4.1.4, 1.4.1.5, 1.4.1.7, 1.4.1.8, 1.4.1.9, 1.4.1.10, 1.4.1.12, 1.4.1.15, 1.4.1.19, 1.4.1.20), no gene assigned.
- NADPH + NH3 + 2-Oxo acid => H2O + NADP + alpha-Amino acid in the cytosol. rxn05779 (EC 1.4.1.1, 1.4.1.2, 1.4.1.3, 1.4.1.4, 1.4.1.5, 1.4.1.7, 1.4.1.8, 1.4.1.9, 1.4.1.10, 1.4.1.12, 1.4.1.15, 1.4.1.19, 1.4.1.20), no gene assigned.
- H2O + Acyl-CoA => CoA + Carboxylic acid + H+ in the cytosol. Acyl-CoA hydrolase (EC 3.1.2.18, 3.1.2.19, 3.1.2.20), no gene assigned.
- H2O + NAD + RCHO => NADH + Carboxylic acid + 2 H+ in the cytosol. Aldehyde:NAD+ oxidoreductase (EC 1.2.1.3), no gene assigned.
- H2O + Acyl phosphate => Phosphate + Carboxylic acid + 2 H+ in the cytosol. Acyl phosphate phosphohydrolase (EC 3.6.1.7), no gene assigned.
- NADH + H+ + Ketone => NAD + Secondary alcohol in the cytosol. Secondary_alcohol:NAD+ oxidoreductase (EC 1.1.1.1), no gene assigned.
- NADPH + H+ + RCHO => NADP + 1-Alcohol in the cytosol. primary_alcohol:NADP+ oxidoreductase (EC 1.1.1.2, 1.1.1.71), no gene assigned.
- 2 S-Adenosyl-L-methionine + S + Dethiobiotin => 2 L-Methionine + BIOT + 2 5'-Deoxyadenosine in the cytosol. Dethiobiotin:sulfur sulfurtransferase (EC 2.8.1.6), no gene assigned.
- S-Adenosyl-L-methionine + Dihydroflavodoxin + [Formate C-acetyltransferase]-glycine <=> L-Methionine + 5'-Deoxyadenosine + Flavodoxin semiquinone + [Formate C-acetyltransferase]-glycin-2-yl radical in the cytosol. Formate acetyltransferase-glycine (EC 1.97.1.4), no gene assigned.
- H2O + L-Methionine + trdox <=> trdrd + L-Methionine (S)-S-oxide in the cytosol. L-methionine:thioredoxin-disulfide S-oxidoreductase (EC 1.8.4.11, 1.8.4.13), no gene assigned.
- H2S2O3 + O-Acetyl-L-serine + trdrd => Acetate + Sulfite + L-Cysteine + trdox in the cytosol. cysteine synthase (Thiosulfate) (EC 4.2.99.8, 2.5.1.47, 2.5.1.49), no gene assigned.
- H2O + trdox + Peptide-L-methionine <=> trdrd + Peptide-L-methionine (S)-S-oxide in the cytosol. peptide-L-methionine:thioredoxin-disulfide S-oxidoreductase (EC 1.8.4.11), no gene assigned.
- trdrd + Ribonucleoside diphosphate => H2O + 2'-Deoxyribonucleoside diphosphate + trdox in the cytosol. 2'-Deoxyribonucleoside diphosphate:oxidized-thioredoxin (EC 1.17.4.1), no gene assigned.
- H2O + trdox + Peptide-L-methionine <=> trdrd + Peptide-L-methionine (R)-S-oxide in the cytosol. peptide-methionine:thioredoxin-disulfide S-oxidoreductase (EC 1.8.4.12), no gene assigned.
- Ribonucleoside triphosphate + trdrd => H2O + 2'-Deoxyribonucleoside triphosphate + trdox in the cytosol. 2'-Deoxyribonucleoside triphosphate:oxydized-thioredoxin (EC 1.17.4.2), no gene assigned.
- 2 NADH + H+ + L-Histidine => H2O + 2 NAD + L-Histidinal in the cytosol. L-Histidinal:NAD+ oxidoreductase (EC 1.1.1.23), no gene assigned.
- 2 H2O + Lecithin => 2 Carboxylic acid + 2 H+ + Glycerophosphocholine in the cytosol. 2-Lysophosphatidylcholine acylhydrolase (EC 3.1.1.5), no gene assigned.
- H2O + Triglyceride => Carboxylic acid + H+ + 1,2-Diacyl-sn-glycerol in the cytosol. triacylglycerol acylhydrolase (EC 3.1.1.3, 3.1.1.34, 3.1.1.79), no gene assigned.
- H2O + 1,2-Diacyl-sn-glycerol => Carboxylic acid + H+ + 2-Glyceride in the cytosol. 1,2-Diacyl-sn-glycerol acylhydrolase (EC 3.1.1.3), no gene assigned.
- NADH + H+ + trans-2,3-Dehydroacyl-[acyl-carrier protein] => NAD + Acyl-[acyl-carrier protein] in the cytosol. acyl-[acyl-carrier-protein]:NAD+ oxidoreductase (EC 1.3.1.9), no gene assigned.
- NADH + H+ + Q => NAD + QH2 in the cytosol. NADH:ubiquinone oxidoreductase (EC 1.6.5.3), no gene assigned.
- H2O + Protein glutamine => NH3 + Protein glutamate in the cytosol. Protein glutamine amidohydrolase (EC 3.5.1.44), no gene assigned.
- UDP-N-acetylglucosamine + 1-Phosphatidyl-myo-inositol <=> UDP + N-Acetyl-D-glucosaminylphosphatidylinositol in the cytosol. UDP-N-acetyl-D-glucosamine:phosphatidylinositol (EC 2.4.1.198), no gene assigned.
- UDP-galactose + beta-D-Galactosyl-1,4-N-acetyl-D-glucosaminyl-R <=> UDP + alpha-D-Galactosyl-1,3-beta-D-galactosyl-1,4-N-acetyl-D- glucosaminyl-R in the cytosol. UDPgalactose:beta-D-galactosyl-1,4-N-acetyl-D-glucosaminide (EC 2.4.1.87), no gene assigned.
- S-Adenosyl-L-methionine + DNA adenine => S-Adenosyl-homocysteine + H+ + DNA 6-methylaminopurine in the cytosol. rxn06285 (EC 2.1.1.72), no gene assigned.
- tRNA uridine => tRNA pseudouridine in the cytosol. tRNA-uridine uracilmutase (EC 5.4.99.12), no gene assigned.
- H2O + alpha-L-Fucoside => Alcohol + L-Fucose in the cytosol. alpha-L-fucoside fucohydrolase (EC 3.2.1.51), no gene assigned.
- H2O + GM3 => Neu5Ac + LacCer in the cytosol. rxn06394 (EC 3.2.1.18), no gene assigned.
- H2O + (S)-2-Haloacid <=> 2 H+ + Halide + (R)-2-Hydroxyacid in the cytosol. (S)-2-haloacid halidohydrolase (EC 3.8.1.2, 3.8.1.10), no gene assigned.
- UDP-glucose + (Glycerophosphate)n <=> UDP + alpha-D-Glucosylpoly(glycerol phosphate) in the cytosol. UDPglucose:poly(glycerol-phosphate) alpha-D-glucosyltransferase (EC 2.4.1.52), no gene assigned.
- H2O + S-(2-Hydroxyacyl)glutathione => GSH + 2-Hydroxy carboxylate in the cytosol. S-(2-Hydroxyacyl)glutathione hydrolase (EC 3.1.2.6), no gene assigned.
- 2 GSH + 2 H+ + Arsenate <=> H2O + Oxidized glutathione + Arsenite in the cytosol. arsenate reductase (EC 1.20.4.1), no gene assigned.
- H2O + N-Substituted aminoacyl-tRNA => H+ + tRNA + N-Substituted amino acid in the cytosol. Aminoacyl-tRNA aminoacylhydrolase (EC 3.1.1.29), no gene assigned.
- H2O + DGDG => Galactose + MGDG in the cytosol. Digalactosyl-diacylglycerol galactohydrolase (EC 3.2.1.22), no gene assigned.
- H2O + GD1a => Neu5Ac + GM1 in the cytosol. rxn06760 (EC 3.2.1.18), no gene assigned.
- H2O + GM1 => Galactose + GM2 in the cytosol. D-Galactosyl-N-acetyl-D-galactosaminyl-(N-acetylneuraminyl)-D- (EC 3.2.1.23), no gene assigned.
- H2O + GM2 => Neu5Ac + GA2 in the cytosol. rxn06752 (EC 3.2.1.18), no gene assigned.
- H2O + Cyanoglycoside => D-Glucose + Cyanohydrin in the cytosol. Cyanoglycoside glucohydrolase (EC 3.2.1.21), no gene assigned.
- cis-3-Chloro-2-propene-1-ol => 2 H+ + cis-3-Chloroallyl aldehyde in the cytosol. rxn06889 (EC 1.1.1.1), no gene assigned.
- H2O + Formyl-L-methionyl peptide <=> Formate + H+ + Methionyl peptide in the cytosol. Formyl-L-methionyl peptide amidohydrolase (EC 3.5.1.88), no gene assigned.
- 2 H+ + O2- + Reduced rubredoxin <=> H2O2 + Oxidized rubredoxin in the cytosol. rubredoxin:superoxide oxidoreductase (EC 1.15.1.2), no gene assigned.
- H2O + Amide => NH3 + Carboxylic acid in the cytosol. rxn07056 (EC 3.5.1.1, 3.5.1.2, 3.5.1.3, 3.5.1.4, 3.5.1.5, 3.5.1.6, 3.5.1.12, 3.5.1.19, 3.5.1.20, 3.5.1.29, 3.5.1.30, 3.5.1.35, 3.5.1.38, 3.5.1.42, 3.5.1.43, 3.5.1.44), no gene assigned.
- NADH + H+ + Chinone => NAD + Quinol in the cytosol. NADH:quinone oxidoreductase (EC 1.6.5.2), no gene assigned.
- 2 GTP <=> 2 PPi + cdiGMP in the cytosol. rxn07846 (EC 4.6.1.-), no gene assigned.
- NADPH + H+ + Acetoacetyl-ACP => NADP + (R)-3-Hydroxyacyl-[acyl-carrier protein] in the cytosol. 3-oxoacyl-[acyl-carrier-protein] reductase (n-C4:0) (EC 1.1.1.100), no gene assigned.
- H+ + Malonyl-acyl-carrierprotein- + cis-dec-3-enoyl-[acyl-carrier protein] => CO2 + ACP + 3-oxo-cis-dodec-5-enoyl-[acyl-carrier protein] in the cytosol. 3-oxoacyl-[acyl-carrier-protein] synthase (n-C12:1) (EC 2.3.1.41), no gene assigned.
- NADPH + H+ + 3-oxo-cis-dodec-5-enoyl-[acyl-carrier protein] => NADP + (R)-3-hydroxy-cis-dodec-5-enoyl-[acyl-carrier protein] in the cytosol. 3-oxoacyl-[acyl-carrier-protein] reductase (n-C12:1) (EC 1.1.1.100), no gene assigned.
- H+ + Malonyl-acyl-carrierprotein- + Palmitoyl-ACP => CO2 + ACP + 3-Oxooctadecanoyl-[acyl-carrier protein] in the cytosol. 3-oxoacyl-[acyl-carrier-protein] synthase (n-C18:0) (EC 2.3.1.41), no gene assigned.
- NADPH + H+ + 3-Oxooctadecanoyl-[acyl-carrier protein] => NADP + R-3-Hydroxyoctadecanoyl-acyl-carrierprotein- in the cytosol. 3-oxoacyl-[acyl-carrier-protein] reductase (n-C18:0) (EC 1.1.1.100), no gene assigned.
- S-Adenosyl-L-methionine + S + Dethiobiotin => L-Methionine + H+ + BIOT + 5'-Deoxyadenosine in the cytosol. Biotin synthase (EC 2.8.1.6), no gene assigned.
- ATP + 1,2-Diacyl-sn-glycerol didodecanoyl => ADP + 1,2-didodecanoyl-sn-glycerol 3-phosphate in the cytosol. diacylglycerol kinase (n-C12:0) (EC 2.7.1.107), no gene assigned.
- ATP + 1,2-Diacyl-sn-glycerol ditetradecanoyl => ADP + 1,2-ditetradecanoyl-sn-glycerol 3-phosphate in the cytosol. diacylglycerol kinase (n-C14:0) (EC 2.7.1.107), no gene assigned.
- ATP + 1,2-Diacyl-sn-glycerol ditetradec-7-enoyl => ADP + 1,2-ditetradec-7-enoyl-sn-glycerol 3-phosphate in the cytosol. diacylglycerol kinase (n-C14:1) (EC 2.7.1.107), no gene assigned.
- ATP + 1,2-Diacyl-sn-glycerol dihexadecanoyl => ADP + 1,2-dihexadecanoyl-sn-glycerol 3-phosphate in the cytosol. diacylglycerol kinase (n-C16:0) (EC 2.7.1.107), no gene assigned.
- ATP + 1,2-Diacyl-sn-glycerol dihexadec-9-enoyl => ADP + 1,2-dihexadec-9-enoyl-sn-glycerol 3-phosphate in the cytosol. diacylglycerol kinase (n-C16:1) (EC 2.7.1.107), no gene assigned.
- ATP + 1,2-Diacyl-sn-glycerol dioctadecanoyl => ADP + 1,2-dioctadecanoyl-sn-glycerol 3-phosphate in the cytosol. diacylglycerol kinase (n-C18:0) (EC 2.7.1.107), no gene assigned.
- ATP + 1,2-Diacyl-sn-glycerol dioctadec-11-enoyl => ADP + 1,2-dioctadec-11-enoyl-sn-glycerol 3-phosphate in the cytosol. diacylglycerol kinase (n-C18:1) (EC 2.7.1.107), no gene assigned.
- NADH + H+ + trans-3-cis-5-dodecenoyl-[acyl-carrier protein] => NAD + cis-dodec-5-enoyl-[acyl-carrier protein] in the cytosol. enoyl-[acyl-carrier-protein] reductase (NADH) (n-C12:1) (EC 1.3.1.9), no gene assigned.
- H+ + Malonyl-acyl-carrierprotein- + cis-dodec-5-enoyl-[acyl-carrier protein] => CO2 + ACP + 3-oxo-cis-myristol-7-eoyl-[acyl-carrier protein] in the cytosol. 3-oxoacyl-[acyl-carrier-protein] synthase (n-C14:1) (EC 2.3.1.41), no gene assigned.
- NADPH + H+ + 3-oxo-cis-myristol-7-eoyl-[acyl-carrier protein] => NADP + (R)-3-hydroxy-cis-myristol-7-eoyl-[acyl-carrier protein] in the cytosol. 3-oxoacyl-[acyl-carrier-protein] reductase (n-C14:1) (EC 1.1.1.100), no gene assigned.
- NADH + H+ + trans-3-cis-7-myristoleoyl-[acyl-carrier protein] => NAD + Tetradecenoyl-ACP in the cytosol. enoyl-[acyl-carrier-protein] reductase (NADH) (n-C14:1) (EC 1.3.1.9), no gene assigned.